AGORA 1.03 Lysinibacillus sphaericus C3-41: NAD metabolism
Organism: Lysinibacillus sphaericus C3-41
19 reactions and 20 genes.

reaction | equation | compartment | EC | gene rule | PMID
ASPO1: L-aspartate oxidase | L-aspartate(1-) + H2O + O2 -> Hydrogen peroxide + Ammonium + Oxaloacetate | cytosol | 1.4.3.16, 1.4.3.2 | g.1506.peg.3193 | -
ASPO5: L-aspartate oxidase | L-aspartate(1-) + Fumarate -> H+ + Iminoaspartate + Succinate | cytosol | 1.5.99 | - | -
QULNS: quinolinate synthase | Dihydroxyacetone phosphate + Iminoaspartate -> 2 H2O + phosphate + quinolinate(2-) | cytosol | 2.5.1.72 | 444177.5.peg.4371 | -
NNDPR: Nicotinate-Nucleotide Diphosphorylase (Carboxylating) | 2 H+ + 5-Phospho-alpha-D-ribose 1-diphosphate + quinolinate(2-) -> CO2 + Nicotinate D-ribonucleotide + Diphosphate | cytosol | 2.4.2.19 | 444177.5.peg.4370 | -
NNATr: Nicotinate-Nucleotide Adenylyltransferase | ATP + H+ + Nicotinate D-ribonucleotide -> Deamino-NAD+ + Diphosphate | cytosol | 2.7.7.1, 2.7.7.18 | 444177.5.peg.3926 or 444177.5.peg.856 | -
NADS1: NAD synthase (nh3) | ATP + Deamino-NAD+ + Ammonium -> AMP + H+ + NAD+ + Diphosphate | cytosol | 6.3.1.5, 6.3.5.1 | 444177.5.peg.341 | -
NADS2: NAD Synthase (Glutamine-Hydrolysing) | ATP + Deamino-NAD+ + L-glutamine + H2O -> AMP + L-glutamate(1-) + H+ + NAD+ + Diphosphate | cytosol | 6.3.5.1 | - | -
NNDMBRT: Nicotinate-nucleotide dimethylbenzimidazole phosphoribosyltransferase | 5,6-Dimethylbenzimidazole + Nicotinate D-ribonucleotide -> N1-(5-Phospho-alpha-D-ribosyl)-5,6-dimethylbenzimidazole + H+ + Nicotinate | cytosol | 2.4.2.21 | g.1506.peg.157 | -
NAPRT: NAPRTase | H+ + Nicotinate + 5-Phospho-alpha-D-ribose 1-diphosphate -> Nicotinate D-ribonucleotide + Diphosphate | cytosol | 2.4.2.11 | g.1506.peg.4417 or g.1506.peg.2583 | -
NT5C: Nicotinate D-Ribonucleotide Phosphohydrolase | H2O + Nicotinate D-ribonucleotide -> Nicotinate D-ribonucleoside + phosphate | cytosol | 3.1.3.-, 3.1.3.5 | g.1506.peg.1945 | -
NP1_r: nucleotide phosphatase | H+ + Nicotinate + alpha-D-Ribose 1-phosphate <-> Nicotinate D-ribonucleoside + phosphate | cytosol | 2.4.2.1 | g.1506.peg.1681 or g.1506.peg.2002 or g.1506.peg.2861 or g.1506.peg.835 | -
ASPO6: L-aspartate oxidase | L-aspartate(1-) + O2 -> Hydrogen peroxide + H+ + Iminoaspartate | cytosol | 1.4.3.16 | g.1506.peg.3193 | -
ASPO7: L-aspartate oxidase | L-aspartate(1-) + FMN -> Reduced FMN + H+ + Iminoaspartate | cytosol | - | 444177.5.peg.4369 | -
NADK: NAD Kinase | ATP + NAD+ -> ADP + H+ + NADP+ | cytosol | 2.7.1.23 | g.1506.peg.182 | -
NADK2: NAD kinase (dTTP) | dTTP + NAD+ -> dTDP + H+ + NADP+ | cytosol | 2.7.1.23 | g.1506.peg.182 | -
NMNAT: nicotinamide-nucleotide adenylyltransferase | ATP + H+ + NMN -> NAD+ + Diphosphate | cytosol | 2.7.7.1, 2.7.7.18 | g.1506.peg.3852 or g.1506.peg.4000 | -
NMNPH: NMN phosphatase | ADP + H+ + NMN -> ATP + N-Ribosylnicotinamide | cytosol | - | g.1506.peg.348 | -
PNP: Purine-Nucleoside Phosphorylase | phosphate + N-Ribosylnicotinamide <-> H+ + Nicotinamide + alpha-D-Ribose 1-phosphate | cytosol | 2.4.2, 2.4.2.1 | g.1506.peg.835 or g.1506.peg.2861 or g.1506.peg.2002 or g.1506.peg.1681 | -
NNAM: nicotinamidase | H2O + Nicotinamide -> Nicotinate + Ammonium | cytosol | 3.5.1.19 | g.1506.peg.4234 | -